m9-EX_glc_e:7.44Context_Model (extrevaro/e-merlin): Alanine and Aspartate Metabolism
Organism: Pseudomonas putida KT2440
9 reactions and 14 genes.
The model file names no subsystems; reactions are grouped by the subsystem or pathway that their identifiers have in BiGG, VMH, KEGG or MetaCyc, so a group may be only a fragment of its pathway.

reaction | equation | compartment | EC | gene rule | PMID
L-asparaginase | L-Asparagine + H2O → L-Aspartate + Ammonium | periplasm | 3.5.1.1, 3.5.1.38, 3.5.5.4 | PP_2453 | -
Alanine racemase | L-Alanine ⇌ D-Alanine | cytosol | 5.1.1.1 | PP_3722 or PP_5269 | -
D-Amino acid dehydrogenase | D-Alanine + FAD + H2O → FADH2 + Ammonium + Pyruvate | cytosol | 1.4.99.1 | PP_4434 or PP_5270 | -
L-alanine transaminase | L-Alanine + 2-Oxoglutarate ⇌ L-Glutamate + Pyruvate | cytosol | 2.6.1.2 | PP_0817 or PP_1872 | -
Aspartate transaminase | 2-Oxoglutarate + L-Aspartate ⇌ L-Glutamate + Oxaloacetate | cytosol | 2.6.1.1 | PP_1972 or PP_3721 | -
L-asparaginase | L-Asparagine + H2O → L-Aspartate + Ammonium | cytosol | 3.5.1.1, 3.5.1.38, 3.5.5.4 | PP_0495 or PP_1160 | -
Asparagine synthase (glutamine-hydrolysing) | ATP C10H12N5O13P3 + L-Aspartate + L-Glutamine + H2O → AMP C10H12N5O7P + L-Asparagine + L-Glutamate + H+ + Diphosphate | cytosol | 6.3.5.4 | PP_1750 | -
L-aspartate oxidase | L-Aspartate + H2O + O2 → Hydrogen peroxide + Oxaloacetate + Ammonium | cytosol | 1.4.3.16, 1.4.3.2 | PP_1426 | -
L-aspartase | L-Aspartate → Fumarate + Ammonium | cytosol | 4.3.1.1 | PP_5338 | -

Genes: PP_0495, PP_1160, PP_2453, PP_1750, PP_1426, PP_5338, PP_4434, PP_5270, PP_3722, PP_5269, PP_0817, PP_1872, PP_1972, PP_3721